# Metabolic pathways - Ignisphaera aggregans (part 3 of 3)
KEGG pathway iag01100
Organism: Ignisphaera aggregans (Prokaryotes > Archaea > Thermoproteota > Ignisphaera)
Genes are placed on KEGG's reference pathway by orthology. The organism may not use every step.

## Further reactions
L-Glutamate <=> L-Glutamine. L-Glutamine + H2O <=> L-Glutamate + Ammonia (R00256, EC 3.5.1.2, 6.3.5.5). Catalysed by carbamoyl-phosphate synthase large subunit: Igag_1740; carbamoyl-phosphate synthase small subunit: Igag_1741; phosphoribosylformylglycinamidine synthase subunit PurQ / glutaminase: Igag_0263.
2-Hydroxy-3-oxopropanoate <=> 2-Dehydro-3-deoxy-D-glucarate. 2-Hydroxy-3-oxopropanoate + Pyruvate <=> 2-Dehydro-3-deoxy-D-glucarate (R03277, EC 4.1.2.20). Catalysed by 2-dehydro-3-deoxyglucarate aldolase: Igag_0375.
(4R)-4-Hydroxy-2-oxoglutarate <=> L-erythro-4-Hydroxyglutamate. L-erythro-4-Hydroxyglutamate + 2-Oxoglutarate <=> (4R)-4-Hydroxy-2-oxoglutarate + L-Glutamate (R05052, EC 2.6.1.1). Catalysed by aspartate aminotransferase: Igag_0379.
Acetate <=> Acetyl-CoA. ATP + Acetate + CoA <=> ADP + Acetyl-CoA + Orthophosphate (R00229, EC 6.2.1.13). Catalysed by acetate---CoA ligase (ADP-forming) subunit alpha: Igag_1585; acetate---CoA ligase (ADP-forming) subunit beta: Igag_1584.
Acetyl phosphate <=> Acetate. Acetyl phosphate + H2O <=> Acetate + Orthophosphate (R00317, EC 3.6.1.7). Catalysed by acylphosphatase: Igag_0573, Igag_1955.
L-Cysteate <=> 3-Sulfopyruvate. L-Cysteate + 2-Oxoglutarate <=> 3-Sulfopyruvate + L-Glutamate (R02433, EC 2.6.1.1). Catalysed by aspartate aminotransferase: Igag_0379.
3-Sulfinylpyruvate <=> 3-Sulfino-L-alanine. 3-Sulfino-L-alanine + 2-Oxoglutarate <=> 3-Sulfinylpyruvate + L-Glutamate (R02619, EC 2.6.1.1). Catalysed by aspartate aminotransferase: Igag_0379.
L-Cysteine + [Enzyme]-cysteine <=> [Enzyme]-S-sulfanylcysteine. [Enzyme]-cysteine + L-Cysteine <=> [Enzyme]-S-sulfanylcysteine + L-Alanine (R07460, EC 2.8.1.7). Catalysed by cysteine desulfurase: Igag_1351.
Mercaptopyruvate <=> L-Cysteine. L-Cysteine + 2-Oxoglutarate <=> Mercaptopyruvate + Glutamate (R00896, EC 2.6.1.1). Catalysed by aspartate aminotransferase: Igag_0379.
Phosphoenolpyruvate <=> Pyruvate. Nucleoside triphosphate + Pyruvate <=> NDP + Phosphoenolpyruvate (R02320, EC 2.7.1.40). Catalysed by pyruvate kinase: Igag_1446.
L-Threonine O-3-phosphate <=> D-1-Aminopropan-2-ol O-phosphate. L-Threonine O-3-phosphate <=> D-1-Aminopropan-2-ol O-phosphate + CO2 (R06530, EC 4.1.1.81). Catalysed by threonine-phosphate decarboxylase: Igag_0328.
Glyoxylate <=> Glycolate. Glycolate + NAD+ <=> Glyoxylate + NADH + H+ (R00717, EC 1.1.1.26). Catalysed by glyoxylate reductase: Igag_0372.
D-Glutamate <=> D-Glutamine. D-Glutamine + H2O <=> D-Glutamate + Ammonia (R01579, EC 3.5.1.2). Catalysed by phosphoribosylformylglycinamidine synthase subunit PurQ / glutaminase: Igag_0263.
5'-Methylthioadenosine <=> 5'-S-Methyl-5'-thioinosine. 5'-Methylthioadenosine + H2O <=> 5'-S-Methyl-5'-thioinosine + Ammonia (R09660, EC 3.5.4.31). Catalysed by 5-methylthioadenosine/S-adenosylhomocysteine deaminase: Igag_0221.
(S)-3-Hydroxyisobutyrate <=> (S)-Methylmalonate semialdehyde. (S)-3-Hydroxyisobutyrate + NAD+ <=> (S)-Methylmalonate semialdehyde + NADH + H+ (R05066, EC 1.1.1.31). Catalysed by 3-hydroxyisobutyrate dehydrogenase: Igag_0515.
Mandelonitrile <=> Prunasin. Prunasin + H2O <=> Mandelonitrile + D-Glucose (R02558, EC 3.2.1.21). Catalysed by beta-glucosidase: Igag_0910, Igag_0941, Igag_1800.
Prunasin <=> Amygdalin. Prunasin + D-Glucose <=> Amygdalin + H2O (R02985, EC 3.2.1.21). Catalysed by beta-glucosidase: Igag_0910, Igag_0941, Igag_1800.
Quercetin <=> Isoquercitrin. Isoquercitrin + H2O <=> Quercetin + beta-D-Glucose (R13065, EC 3.2.1.21). Catalysed by beta-glucosidase: Igag_0910, Igag_0941, Igag_1800.
GDP <=> GTP. GTP + Pyruvate <=> GDP + Phosphoenolpyruvate (R00430, EC 2.7.1.40). Catalysed by pyruvate kinase: Igag_1446.
GTP <=> 3',5'-Cyclic GMP. GTP <=> 3',5'-Cyclic GMP + Diphosphate (R00434, EC 4.6.1.1). Catalysed by adenylate cyclase, class 2: Igag_1668.
3',5'-Cyclic GMP <=> GMP. 3',5'-Cyclic GMP + H2O <=> GMP (R01234, EC 3.1.4.17). Catalysed by 3',5'-cyclic-nucleotide phosphodiesterase: Igag_1196.
dGTP <=> dGMP. dGTP + H2O <=> dGMP + Diphosphate (R01855, EC 3.6.1.-). Catalysed by XTP/dITP diphosphohydrolase: Igag_1098.
GTP <=> 7,8-Dihydroneopterin 2',3'-cyclic phosphate. GTP + H2O <=> 7,8-Dihydroneopterin 2',3'-cyclic phosphate + Formate + Diphosphate (R10348, EC 3.5.4.39). Catalysed by GTP cyclohydrolase IV: Igag_0283.
7,8-Dihydroneopterin 2',3'-cyclic phosphate <=> Dihydroneopterin phosphate. 7,8-Dihydroneopterin 2',3'-cyclic phosphate + H2O <=> Dihydroneopterin phosphate (R10344, EC 3.1.4.56). Catalysed by 7,8-dihydroneopterin 2',3'-cyclic phosphate phosphodiesterase: Igag_1784.
7,8-Dihydroneopterin 2',3'-cyclic phosphate <=> 7,8-Dihydroneopterin 2'-phosphate. 7,8-Dihydroneopterin 2',3'-cyclic phosphate + H2O <=> 7,8-Dihydroneopterin 2'-phosphate (R10345, EC 3.1.4.56). Catalysed by 7,8-dihydroneopterin 2',3'-cyclic phosphate phosphodiesterase: Igag_1784.
GTP <=> dGTP. GTP + Formate <=> dGTP + CO2 + H2O (R11633, EC 1.1.98.6). Catalysed by ribonucleoside-triphosphate reductase (formate): Igag_0289.
Folinic acid <=> 5,10-Methenyltetrahydrofolate. ATP + Folinic acid + H+ <=> ADP + Orthophosphate + 5,10-Methenyltetrahydrofolate (R02301, EC 6.3.3.2). Catalysed by 5-formyltetrahydrofolate cyclo-ligase: Igag_1204.
Adenylyl sulfate <=> P1,P4-Bis(5'-adenosyl)tetraphosphate. Adenylyl sulfate + ATP <=> Sulfate + P1,P4-Bis(5'-adenosyl)tetraphosphate (R01618, EC 2.7.7.53). Catalysed by ATP adenylyltransferase: Igag_1460.
P1,P4-Bis(5'-adenosyl)tetraphosphate <=> ADP. ADP + ATP <=> Orthophosphate + P1,P4-Bis(5'-adenosyl)tetraphosphate (R00126, EC 2.7.7.53). Catalysed by ATP adenylyltransferase: Igag_1460.
ATP <=> 3',5'-Cyclic AMP. ATP <=> 3',5'-Cyclic AMP + Diphosphate (R00089, EC 4.6.1.1). Catalysed by adenylate cyclase, class 2: Igag_1668.
3',5'-Cyclic AMP <=> AMP. 3',5'-Cyclic AMP + H2O <=> AMP (R00191, EC 3.1.4.17). Catalysed by 3',5'-cyclic-nucleotide phosphodiesterase: Igag_1196.
dATP <=> dADP. dATP + Pyruvate <=> dADP + Phosphoenolpyruvate (R01138, EC 2.7.1.40). Catalysed by pyruvate kinase: Igag_1446.
dADP <=> dAMP. ATP + dAMP <=> ADP + dADP (R01547, EC 2.7.4.3). Catalysed by adenylate kinase: Igag_1515; adenylate kinase: Igag_0243.
ATP <=> dATP. ATP + Formate <=> dATP + CO2 + H2O (R11634, EC 1.1.98.6). Catalysed by ribonucleoside-triphosphate reductase (formate): Igag_0289.
Hydrogen sulfide <=> Sulfur. Hydrogen sulfide + NAD+ <=> Sulfur + NADH + H+ (R10419, EC 1.8.1.18). Catalysed by CoA-dependent NAD(P)H sulfur oxidoreductase: Igag_0286.
Hydrogen sulfide <=> Sulfur. Hydrogen sulfide + NADP+ <=> Sulfur + NADPH + H+ (R10438, EC 1.8.1.18). Catalysed by CoA-dependent NAD(P)H sulfur oxidoreductase: Igag_0286.
Cob(I)yrinate a,c diamide <=> Adenosyl cobyrinate a,c diamide. Cob(I)yrinate a,c diamide + ATP <=> Adenosyl cobyrinate a,c diamide + Triphosphate (R05220, EC 2.5.1.17). Catalysed by cob(I)alamin adenosyltransferase: Igag_1472.
Hypoxanthine <=> Adenine. Adenine + H2O <=> Hypoxanthine + Ammonia (R01244, EC 3.5.4.2). Catalysed by adenine deaminase: Igag_0905.
2-Oxobutanoate <=> Propanoyl-CoA. 2 Oxidized ferredoxin + 2-Oxobutanoate + CoA <=> 2 Reduced ferredoxin + Propanoyl-CoA + CO2 + 2 H+ (R01199, EC 1.2.7.1). Catalysed by pyruvate ferredoxin oxidoreductase beta subunit: Igag_1137; pyruvate ferredoxin oxidoreductase delta subunit: Igag_1135; pyruvate ferredoxin oxidoreductase gamma subunit: Igag_1134.
(S)-3-Methyl-2-oxopentanoic acid <=> (S)-2-Methylbutanoyl-CoA. (S)-3-Methyl-2-oxopentanoic acid + CoA + 2 Oxidized ferredoxin <=> (S)-2-Methylbutanoyl-CoA + CO2 + 2 Reduced ferredoxin + H+ (R08567, EC 1.2.7.7). Catalysed by 2-oxoisovalerate ferredoxin oxidoreductase alpha subunit: Igag_1136.
alpha-D-Glucose <=> D-Fructose (R00878, EC 5.3.1.5). Catalysed by xylose isomerase: Igag_0943.
D-Fructose <=> D-Fructose 6-phosphate. ATP + D-Fructose <=> ADP + D-Fructose 6-phosphate (R00760, EC 2.7.1.4). Catalysed by fructokinase: Igag_0347.
D-Fructose 1-phosphate <=> Glycerone phosphate. D-Fructose 1-phosphate <=> Glycerone phosphate + D-Glyceraldehyde (R02568, EC 4.1.2.13). Catalysed by fructose 1,6-bisphosphate aldolase/phosphatase: fructose-bisphosphate aldolase; fructose-bisphosphate aldolase, class I: Igag_0411.
beta-D-Glucose <=> beta-D-Glucose 6-phosphate. ATP + beta-D-Glucose <=> ADP + beta-D-Glucose 6-phosphate (R01600, EC 2.7.1.2). Catalysed by glucokinase: Igag_0470.
CDP <=> CMP. ATP + CMP <=> ADP + CDP (R00512, EC 2.7.4.25). Catalysed by CMP/dCMP kinase: Igag_0174.
dCTP <=> dUTP. dCTP + H2O <=> dUTP + Ammonia (R02325, EC 3.5.4.13). Catalysed by dCTP deaminase: Igag_1234.
dUDP <=> dUMP. ATP + dUMP <=> ADP + dUDP (R02098, EC 2.7.4.9). Catalysed by dTMP kinase: Igag_1070.
dUTP <=> UTP. UTP + Formate <=> dUTP + CO2 + H2O (R11635, EC 1.1.98.6). Catalysed by ribonucleoside-triphosphate reductase (formate): Igag_0289.
CTP <=> dCTP. CTP + Formate <=> dCTP + CO2 + H2O (R11636, EC 1.1.98.6). Catalysed by ribonucleoside-triphosphate reductase (formate): Igag_0289.
L-Serine <=> L-Cysteine. L-Serine + Hydrogen sulfide <=> L-Cysteine + H2O (R00891, EC 4.2.1.22). Catalysed by cysteine synthase / O-phosphoserine sulfhydrylase / cystathionine beta-synthase: Igag_1783.
L-Serine <=> 5,10-Methylenetetrahydromethanopterin. L-Serine + 5,6,7,8-Tetrahydromethanopterin <=> 5,10-Methylenetetrahydromethanopterin + Glycine + H2O (R09099, EC 2.1.2.1). Catalysed by glycine hydroxymethyltransferase: Igag_1301.
Chitobiose <=> N-Acetyl-D-glucosamine. Chitobiose + H2O <=> 2 N-Acetyl-D-glucosamine (R00022, EC 3.2.1.52). Catalysed by hexosaminidase: Igag_0404.
Uroporphyrinogen I <=> Coproporphyrinogen I. Uroporphyrinogen I <=> Coproporphyrinogen I + 4 CO2 (R04972, EC 4.1.1.37). Catalysed by uroporphyrinogen decarboxylase: Igag_1798.
Hydroxyproline <=> L-1-Pyrroline-3-hydroxy-5-carboxylate. Hydroxyproline + NAD+ <=> L-1-Pyrroline-3-hydroxy-5-carboxylate + NADH + H+ (R03291, EC 1.5.1.2). Catalysed by pyrroline-5-carboxylate reductase: Igag_0590.
Hydroxyproline <=> L-1-Pyrroline-3-hydroxy-5-carboxylate. Hydroxyproline + NADP+ <=> L-1-Pyrroline-3-hydroxy-5-carboxylate + NADPH + H+ (R03293, EC 1.5.1.2). Catalysed by pyrroline-5-carboxylate reductase: Igag_0590.
alpha-D-Ribose 1-phosphate <=> D-Ribose 5-phosphate (R01057, EC 5.4.2.2). Catalysed by phosphomannomutase / phosphoglucomutase: Igag_1229.
Riboflavin <=> FMN. CTP + Riboflavin <=> CDP + FMN (R08574, EC 2.7.1.161). Catalysed by riboflavin kinase, archaea type: Igag_0233.
Thiamin diphosphate <=> Thiamin monophosphate. Thiamin diphosphate + H2O <=> Thiamin monophosphate + Orthophosphate (R00615, EC 3.6.1.15). Catalysed by nucleoside-triphosphatase: Igag_0020.
Thiamin diphosphate <=> Thiamin triphosphate. Thiamin diphosphate + ADP <=> Thiamin triphosphate + AMP (R11319, EC 2.7.4.3). Catalysed by adenylate kinase: Igag_1515.
Inositol 1-phosphate <=> myo-Inositol. Inositol 1-phosphate + H2O <=> myo-Inositol + Orthophosphate (R01185, EC 3.1.3.25). Catalysed by myo-inositol-1(or 4)-monophosphatase: Igag_1714.
D-Tagaturonate <=> D-Fructuronate (R11624, EC 5.1.2.7). Catalysed by tagaturonate epimerase: Igag_0366.
Cellobiose <=> D-Glucose. Cellobiose + H2O <=> 2 D-Glucose (R00306, EC 3.2.1.21). Catalysed by beta-glucosidase: Igag_0910, Igag_0941, Igag_1800.
Cellobiose <=> D-Glucose 1-phosphate. Cellobiose + Orthophosphate <=> D-Glucose 1-phosphate + D-Glucose (R00952, EC 2.4.1.20). Catalysed by cellobiose phosphorylase: Igag_1810.
Cellulose <=> Cellodextrin. Cellulose + H2O <=> Cellulose + Cellodextrin (R11307, EC 3.2.1.4). Catalysed by endoglucanase: Igag_0224, Igag_0570.
Cellodextrin <=> Cellobiose. Cellodextrin + (n-2) H2O <=> (n-2) D-Glucose + Cellobiose (R02887, EC 3.2.1.21). Catalysed by beta-glucosidase: Igag_0910, Igag_0941, Igag_1800.
Cellodextrin <=> Cellobiose (R11308, EC 3.2.1.4). Catalysed by endoglucanase: Igag_0224, Igag_0570.
beta-D-Glucoside <=> D-Glucose. beta-D-Glucoside + H2O <=> D-Glucose + ROH (R03527, EC 3.2.1.21). Catalysed by beta-glucosidase: Igag_0910, Igag_0941, Igag_1800.
5-Dehydro-4-deoxy-D-glucarate <=> 2-Hydroxy-3-oxopropanoate. 5-Dehydro-4-deoxy-D-glucarate <=> Pyruvate + 2-Hydroxy-3-oxopropanoate (R02754, EC 4.1.2.20). Catalysed by 2-dehydro-3-deoxyglucarate aldolase: Igag_0375.
L-Xylulose <=> L-Xylulose 1-phosphate. ATP + L-Xylulose <=> ADP + L-Xylulose 1-phosphate (R01902, EC 2.7.1.5). Catalysed by rhamnulokinase: Igag_1624.
O-Succinyl-L-homoserine <=> 2-Oxobutanoate. O-Succinyl-L-homoserine + H2O <=> 2-Oxobutanoate + Succinate + Ammonia (R00999, EC 2.5.1.48). Catalysed by cystathionine gamma-synthase: Igag_1348.
O-Succinyl-L-homoserine <=> L-Homocysteine. O-Succinyl-L-homoserine + Hydrogen sulfide <=> L-Homocysteine + Succinate (R01288, EC 2.5.1.48). Catalysed by cystathionine gamma-synthase: Igag_1348.
Nicotinate D-ribonucleotide <=> Nicotinate. Nicotinate D-ribonucleotide + Diphosphate + ADP + Orthophosphate <=> Nicotinate + 5-Phospho-alpha-D-ribose 1-diphosphate + ATP + H2O + H+ (R01724, EC 6.3.4.21). Catalysed by nicotinate phosphoribosyltransferase: Igag_1210.
Nicotinate <=> Nicotinamide. Nicotinamide + H2O <=> Nicotinate + Ammonia (R01268, EC 3.5.1.19). Catalysed by nicotinamidase/pyrazinamidase: Igag_1457.
NAD+ <=> NADP+. ATP + NAD+ <=> ADP + NADP+ (R00104, EC 2.7.1.23). Catalysed by NAD+ kinase: Igag_1291.
NAD+ <=> NADP+. NADPH + NAD+ + H+ <=> NADP+ + NADH + H+ (R13176, EC 7.1.1.1). Catalysed by proton-translocating NAD(P)+ transhydrogenase subunit alpha: Igag_1003, Igag_1004; proton-translocating NAD(P)+ transhydrogenase subunit beta: Igag_1005.
dGDP <=> dGTP. dGTP + Pyruvate <=> dGDP + Phosphoenolpyruvate (R01858, EC 2.7.1.40). Catalysed by pyruvate kinase: Igag_1446.
dCDP <=> dCMP. ATP + dCMP <=> ADP + dCDP (R01665, EC 2.7.4.25). Catalysed by CMP/dCMP kinase: Igag_0174.
4-Methyl-2-oxopentanoate <=> 3-Methylbutanoyl-CoA. 4-Methyl-2-oxopentanoate + CoA + 2 Oxidized ferredoxin <=> 3-Methylbutanoyl-CoA + CO2 + 2 Reduced ferredoxin + H+ (R08566, EC 1.2.7.7). Catalysed by 2-oxoisovalerate ferredoxin oxidoreductase alpha subunit: Igag_1136.
L-Alanine <=> Pyruvate. L-Alanine + NAD+ + H2O <=> Pyruvate + Ammonia + NADH + H+ (R00396, EC 1.4.1.1). Catalysed by alanine dehydrogenase: Igag_1121.
Formylmethanofuran <=> Formate. Formylmethanofuran + H2O <=> Formate + Methanofuran (R08060, EC 1.2.7.12). Catalysed by formylmethanofuran dehydrogenase subunit B: Igag_0382; formylmethanofuran dehydrogenase subunit C: Igag_0381.
Links Coenzyme M + 5-Methyl-H4SPT and 2-(Methylthio)ethanesulfonate + Tetrahydrosarcinapterin. 5-Methyl-H4SPT + Coenzyme M + 2 Sodium cation(side 1) <=> Tetrahydrosarcinapterin + 2-(Methylthio)ethanesulfonate + 2 Sodium cation(side 2) (R12291, EC 7.2.1.4). Catalysed by tetrahydromethanopterin S-methyltransferase subunit H: Igag_0398.
Indole <=> L-Tryptophan. L-Serine + Indole <=> L-Tryptophan + H2O (R00674, EC 4.2.1.20). Catalysed by tryptophan synthase alpha chain: Igag_1717; tryptophan synthase beta chain: Igag_1712, Igag_1716.
O-Phospho-L-serine <=> L-Cysteine. O-Phospho-L-serine + Hydrogen sulfide <=> L-Cysteine + Orthophosphate (R07274, EC 2.5.1.47, 2.5.1.65). Catalysed by cysteine synthase / O-phosphoserine sulfhydrylase / cystathionine beta-synthase: Igag_1783.
O-Phospho-L-serine <=> L-Serine. ADP + L-Serine <=> AMP + O-Phospho-L-serine (R12342, EC 2.7.1.226). Catalysed by L-serine kinase (ADP): Igag_0323, Igag_1782.
Biotin <=> Biotinyl-5'-AMP. ATP + Biotin <=> Diphosphate + Biotinyl-5'-AMP (R01074, EC 6.3.4.15). Catalysed by BirA family transcriptional regulator, biotin operon repressor / biotin---[acetyl-CoA-carboxylase] ligase: Igag_0963.
Biotinyl-5'-AMP <=> Holo-[carboxylase]. Biotinyl-5'-AMP + Apo-[carboxylase] <=> AMP + Holo-[carboxylase] (R05145, EC 6.3.4.15). Catalysed by BirA family transcriptional regulator, biotin operon repressor / biotin---[acetyl-CoA-carboxylase] ligase: Igag_0963.
Starch <=> Dextrin. Starch <=> Dextrin + Maltose (R02112, EC 3.2.1.1). Catalysed by alpha-amylase: Igag_1843.
Maltodextrin <=> Maltose. Maltodextrin + H2O <=> Maltose (R11262, EC 3.2.1.1). Catalysed by alpha-amylase: Igag_1843.
S-Adenosyl-L-homocysteine <=> S-Inosyl-L-homocysteine. S-Adenosyl-L-homocysteine + H2O <=> S-Inosyl-L-homocysteine + Ammonia (R00193, EC 3.5.4.28). Catalysed by 5-methylthioadenosine/S-adenosylhomocysteine deaminase: Igag_0221.
Naringenin <=> Naringenin 7-O-beta-D-glucoside. Naringenin 7-O-beta-D-glucoside + H2O <=> Naringenin + beta-D-Glucose (R13081, EC 3.2.1.21). Catalysed by beta-glucosidase: Igag_0910, Igag_0941, Igag_1800.
(S)-4-Hydroxymandelonitrile <=> Dhurrin. Dhurrin + H2O <=> (S)-4-Hydroxymandelonitrile + beta-D-Glucose (R10035, EC 3.2.1.21). Catalysed by beta-glucosidase: Igag_0910, Igag_0941, Igag_1800.
Reduced FMN <=> Prenylated FMNH2. Dimethylallyl phosphate + Reduced FMN <=> Prenylated FMNH2 + Orthophosphate (R11225, EC 2.5.1.129). Catalysed by flavin prenyltransferase: Igag_1374.
5,6,7,8-Tetrahydromethanopterin + Formaldehyde <=> 5,10-Methylenetetrahydromethanopterin. 5,6,7,8-Tetrahydromethanopterin + Formaldehyde <=> 5,10-Methylenetetrahydromethanopterin + H2O (R08058, EC 4.2.1.147). Catalysed by 5,6,7,8-tetrahydromethanopterin hydro-lyase: Igag_0274.
Molybdoenzyme molybdenum cofactor <=> Guanylyl molybdenum cofactor. Molybdoenzyme molybdenum cofactor + GTP <=> Guanylyl molybdenum cofactor + Diphosphate (R11581, EC 2.7.7.77). Catalysed by molybdenum cofactor guanylyltransferase: Igag_0380.
Propanoate <=> Propanoyl-CoA. ATP + Propanoate + CoA <=> ADP + Orthophosphate + Propanoyl-CoA (R00920, EC 6.2.1.13). Catalysed by acetate---CoA ligase (ADP-forming) subunit alpha: Igag_1585; acetate---CoA ligase (ADP-forming) subunit beta: Igag_1584.
myo-Inositol 4-phosphate <=> myo-Inositol. myo-Inositol 4-phosphate + H2O <=> myo-Inositol + Orthophosphate (R01186, EC 3.1.3.25). Catalysed by myo-inositol-1(or 4)-monophosphatase: Igag_1714.
1D-myo-Inositol 3-phosphate <=> CDP-1L-myo-inositol. CTP + 1D-myo-Inositol 3-phosphate <=> Diphosphate + CDP-1L-myo-inositol (R09669, EC 2.7.7.74). Catalysed by 1L-myo-inositol 1-phosphate cytidylyltransferase / CDP-L-myo-inositol myo-inositolphosphotransferase: Igag_0487.
CDP-1L-myo-inositol <=> Bis(1L-myo-inositol)-3,1'-phosphate 1-phosphate. CDP-1L-myo-inositol + 1D-myo-Inositol 3-phosphate <=> CMP + Bis(1L-myo-inositol)-3,1'-phosphate 1-phosphate (R09670, EC 2.7.8.34). Catalysed by 1L-myo-inositol 1-phosphate cytidylyltransferase / CDP-L-myo-inositol myo-inositolphosphotransferase: Igag_0487.
Glycerone <=> Glycerol. Glycerol + NAD+ <=> Glycerone + NADH + H+ (R01034, EC 1.1.1.6). Catalysed by glycerol dehydrogenase: Igag_0314.
3,4-Dihydroxymandelaldehyde <=> 3,4-Dihydroxyphenylethyleneglycol. 3,4-Dihydroxyphenylethyleneglycol + NAD+ <=> 3,4-Dihydroxymandelaldehyde + NADH + H+ (R04880, EC 1.1.1.1). Catalysed by alcohol dehydrogenase, propanol-preferring: Igag_1026.
Arabinan <=> L-Arabinose. Arabinan + H2O <=> Arabinan + L-Arabinose (R01762, EC 3.2.1.55). Catalysed by alpha-L-arabinofuranosidase: Igag_1076.
Lactose <=> alpha-D-Glucose + D-Galactose. Lactose + H2O <=> alpha-D-Glucose + D-Galactose (R01678, EC 3.2.1.23). Catalysed by beta-galactosidase: Igag_0909, Igag_0940.
N-Acetyl-D-glucosamine 6-phosphate <=> D-Glucosamine 6-phosphate. N-Acetyl-D-glucosamine 6-phosphate + H2O <=> D-Glucosamine 6-phosphate + Acetate (R02059, EC 3.5.1.25). Catalysed by N-acetylglucosamine-6-phosphate deacetylase: Igag_0402.
Globotriaosylceramide <=> Globoside. H2O + Globoside <=> N-Acetyl-D-galactosamine + Globotriaosylceramide (R05963, EC 3.2.1.52). Catalysed by hexosaminidase: Igag_0404.
GM3 <=> GM2. GM2 + H2O <=> GM3 + N-Acetyl-D-galactosamine (R06004, EC 3.2.1.52). Catalysed by hexosaminidase: Igag_0404.
D-Glucose 6-phosphate <=> D-Glucose. ATP + D-Glucose <=> ADP + D-Glucose 6-phosphate (R00299, EC 2.7.1.2). Catalysed by glucokinase: Igag_0470.
D-Glucose 6-phosphate <=> D-Fructose 6-phosphate (R00771, EC 5.3.1.9). Catalysed by glucose/mannose-6-phosphate isomerase: Igag_1540.
D-Glucose 6-phosphate <=> 1D-myo-Inositol 3-phosphate (R07324, EC 5.5.1.4). Catalysed by myo-inositol-1-phosphate synthase: Igag_1277.
Lactosylceramide <=> Glucosylceramide. Lactosylceramide + H2O <=> Glucosylceramide + D-Galactose (R03355, EC 3.2.1.23). Catalysed by beta-galactosidase: Igag_0909, Igag_0940.
Lactosylceramide sulfate <=> Gangliotriaosylceramide-II3 sulfate. Gangliotriaosylceramide-II3 sulfate + H2O <=> Lactosylceramide sulfate + N-Acetyl-D-galactosamine (R12963, EC 3.2.1.52). Catalysed by hexosaminidase: Igag_0404.
L-Fuculose 1-phosphate <=> Glycerone phosphate. L-Fuculose 1-phosphate <=> Glycerone phosphate + (S)-Lactaldehyde (R02262, EC 4.1.2.17). Catalysed by L-fuculose-phosphate aldolase: Igag_1282, Igag_1569, Igag_1623.
(R,R)-Tartaric acid <=> Oxaloacetate. (R,R)-Tartaric acid <=> Oxaloacetate + H2O (R00339, EC 4.2.1.32). Catalysed by L(+)-tartrate dehydratase alpha subunit: Igag_0571; L(+)-tartrate dehydratase beta subunit: Igag_0572.
L-Asparagine <=> L-Aspartate. L-Asparagine + H2O <=> L-Aspartate + Ammonia (R00485, EC 3.5.1.1). Catalysed by L-asparaginase / beta-aspartyl-peptidase: Igag_0237.
L-Asparagine <=> L-Aspartate. ATP + L-Aspartate + L-Glutamine + H2O <=> AMP + Diphosphate + L-Asparagine + L-Glutamate (R00578, EC 6.3.5.4). Catalysed by asparagine synthase (glutamine-hydrolysing): Igag_0333.
ITP <=> IDP. ITP + H2O <=> IDP + Orthophosphate (R00719, EC 3.6.1.73). Catalysed by inosine/xanthosine triphosphatase: Igag_0257.
ITP <=> IMP. ITP + H2O <=> IMP + Diphosphate (R00720, EC 3.6.1.66). Catalysed by XTP/dITP diphosphohydrolase: Igag_1098.
Ethanol <=> Acetaldehyde. Ethanol + NAD+ <=> Acetaldehyde + NADH + H+ (R00754, EC 1.1.1.1). Catalysed by alcohol dehydrogenase, propanol-preferring: Igag_1026.
Dolichyl phosphate D-mannose <=> GDP-mannose + Dolichyl phosphate. GDP-mannose + Dolichyl phosphate <=> GDP + Dolichyl phosphate D-mannose (R01009, EC 2.4.1.83). Catalysed by dolichol-phosphate mannosyltransferase: Igag_1929.
D-Ribose <=> D-Ribose 5-phosphate. ATP + D-Ribose <=> ADP + D-Ribose 5-phosphate (R01051, EC 2.7.1.15). Catalysed by ribokinase: Igag_0259, Igag_1635.
ADP-ribose <=> D-Ribose 5-phosphate. ADP-ribose + H2O <=> AMP + D-Ribose 5-phosphate (R01054, EC 3.6.1.13, 3.6.1.-). Catalysed by ADP-ribose diphosphatase: Igag_0400.
D-Xylose <=> D-Xylulose (R01432, EC 5.3.1.5). Catalysed by xylose isomerase: Igag_0943.
Cob(I)alamin <=> Cobamide coenzyme. ATP + Cob(I)alamin <=> Triphosphate + Cobamide coenzyme (R01492, EC 2.5.1.17). Catalysed by cob(I)alamin adenosyltransferase: Igag_1472.
O-Acetyl-L-homoserine <=> L-Homocysteine. O-Acetyl-L-homoserine + Thiosulfate + Thioredoxin + H+ <=> L-Homocysteine + Sulfite + Thioredoxin disulfide + Acetate (R02026). Catalysed by cystathionine gamma-synthase: Igag_1348.
(S)-Lactaldehyde <=> Methylglyoxal. (S)-Lactaldehyde + NAD+ <=> Methylglyoxal + NADH + H+ (R10715, EC 1.1.1.6). Catalysed by glycerol dehydrogenase: Igag_0314.
Nicotinamide D-ribonucleotide <=> NAD+. ATP + Nicotinamide D-ribonucleotide <=> Diphosphate + NAD+ (R00137, EC 2.7.7.1). Catalysed by nicotinamide-nucleotide adenylyltransferase: Igag_0038.
L-Rhamnulose <=> L-Rhamnulose 1-phosphate. ATP + L-Rhamnulose <=> ADP + L-Rhamnulose 1-phosphate (R03014, EC 2.7.1.5). Catalysed by rhamnulokinase: Igag_1624.
beta-D-Fructose 6-phosphate <=> alpha-D-Glucose 6-phosphate. alpha-D-Glucose 6-phosphate <=> beta-D-Fructose 6-phosphate (R02740, EC 5.3.1.9). Catalysed by glucose/mannose-6-phosphate isomerase: Igag_1540.
2-Deoxy-D-ribose 5-phosphate <=> D-Glyceraldehyde 3-phosphate. 2-Deoxy-D-ribose 5-phosphate <=> D-Glyceraldehyde 3-phosphate + Acetaldehyde (R01066, EC 4.1.2.4). Catalysed by deoxyribose-phosphate aldolase: Igag_1077.
2-Deoxy-D-ribose 5-phosphate <=> Deoxyribose. 2-Deoxy-D-ribose 5-phosphate + ADP <=> Deoxyribose + ATP (R02750, EC 2.7.1.15). Catalysed by ribokinase: Igag_0259, Igag_1635.
XTP <=> Xanthosine 5'-phosphate. XTP + H2O <=> Xanthosine 5'-phosphate + Diphosphate (R02720, EC 3.6.1.66). Catalysed by XTP/dITP diphosphohydrolase: Igag_1098.
O-Acetyl-L-homoserine <=> L-Cystathionine. O-Acetyl-L-homoserine + L-Cysteine <=> L-Cystathionine + Acetate (R03217, EC 2.5.1.48). Catalysed by cystathionine gamma-synthase: Igag_1348.
Carbamate <=> Carbamoyl phosphate. ATP + Carbamate <=> ADP + Carbamoyl phosphate (R01395, EC 6.3.5.5). Catalysed by carbamoyl-phosphate synthase large subunit: Igag_1740; carbamoyl-phosphate synthase small subunit: Igag_1741.
D-Allose 6-phosphate <=> D-Allulose 6-phosphate (R09030, EC 5.3.1.6). Catalysed by ribose 5-phosphate isomerase B: Igag_1709.
L-Selenocysteine <=> L-Alanine + Hydrogen selenide. L-Selenocysteine + Reduced acceptor <=> Hydrogen selenide + L-Alanine + Acceptor (R03599, EC 4.4.1.16). Catalysed by cysteine desulfurase / selenocysteine lyase: Igag_1781.
Glutaminyl-tRNA <=> L-Glutamyl-tRNA(Gln). Glutaminyl-tRNA + L-Glutamate + Orthophosphate + ADP <=> L-Glutamyl-tRNA(Gln) + L-Glutamine + ATP + H2O (R03905, EC 6.3.5.7). Catalysed by aspartyl-tRNA(Asn)/glutamyl-tRNA(Gln) amidotransferase subunit A: Igag_1055; aspartyl-tRNA(Asn)/glutamyl-tRNA(Gln) amidotransferase subunit B: Igag_1054; aspartyl-tRNA(Asn)/glutamyl-tRNA(Gln) amidotransferase subunit C: Igag_1056; glutamyl-tRNA(Gln) amidotransferase subunit E: Igag_0025; glutamyl-tRNA(Gln) amidotransferase subunit D: Igag_0247.
Globoside <=> alpha-D-Galactosyl-(1->4)-beta-D-galactosyl-(1->4)-beta-D-glucosyl-(1<->1)-ceramide. alpha-D-Galactosyl-(1->4)-beta-D-galactosyl-(1->4)-beta-D-glucosyl-(1<->1)-ceramide + N-Acetyl-D-galactosamine <=> Globoside + H2O (R04184, EC 3.2.1.52). Catalysed by hexosaminidase: Igag_0404.
N-Acetyl-D-galactosaminyl-(N-acetylneuraminyl)-D-galactosyl-D-glucosylceramide <=> GM3. N-Acetyl-D-galactosaminyl-(N-acetylneuraminyl)-D-galactosyl-D-glucosylceramide + H2O <=> GM3 + N-Acetyl-D-galactosamine (R04586, EC 3.2.1.52). Catalysed by hexosaminidase: Igag_0404.
L-Selenocysteine <=> L-Selenocystathionine. O-Phosphorylhomoserine + L-Selenocysteine <=> L-Selenocystathionine + Orthophosphate (R04944, EC 2.5.1.48). Catalysed by cystathionine gamma-synthase: Igag_1348.
Selenohomocysteine <=> L-Selenomethionine. Selenohomocysteine + 5-Methyltetrahydropteroyltri-L-glutamate <=> L-Selenomethionine + Tetrahydropteroyltri-L-glutamate (R09365, EC 2.1.1.14). Catalysed by 5-methyltetrahydropteroyltriglutamate--homocysteine methyltransferase: Igag_0284, Igag_0649, Igag_0650.
L-Selenomethionine <=> Selenomethionyl-tRNA(Met). ATP + L-Selenomethionine + tRNA(Met) <=> AMP + Diphosphate + Selenomethionyl-tRNA(Met) (R04773, EC 6.1.1.10). Catalysed by methionyl-tRNA synthetase: Igag_1247.
L-Selenocysteine <=> L-Selenocystathionine. O-Succinyl-L-homoserine + L-Selenocysteine <=> L-Selenocystathionine + Succinate (R04946, EC 2.5.1.48). Catalysed by cystathionine gamma-synthase: Igag_1348.
D-Urobilinogen <=> Bilirubin beta-diglucuronide. Bilirubin beta-diglucuronide + 2 H2O + 3 Reduced acceptor <=> D-Urobilinogen + 2 D-Glucuronate + 3 Acceptor (R04979, EC 3.2.1.31). Catalysed by beta-glucuronidase: Igag_0371.
GA2 <=> Lactosylceramide. GA2 + H2O <=> Lactosylceramide + N-Acetyl-D-galactosamine (R03492, EC 3.2.1.52). Catalysed by hexosaminidase: Igag_0404.
trans-3-Chloroallyl aldehyde <=> trans-3-Chloro-2-propene-1-ol. trans-3-Chloro-2-propene-1-ol + NAD+ <=> trans-3-Chloroallyl aldehyde + NADH + H+ (R05233, EC 1.1.1.1). Catalysed by alcohol dehydrogenase, propanol-preferring: Igag_1026.
cis-3-Chloroallyl aldehyde <=> cis-3-Chloro-2-propene-1-ol. cis-3-Chloro-2-propene-1-ol + NAD+ <=> cis-3-Chloroallyl aldehyde + NADH + H+ (R05234, EC 1.1.1.1). Catalysed by alcohol dehydrogenase, propanol-preferring: Igag_1026.
Linamarin <=> Acetone cyanohydrin. Linamarin + H2O <=> Acetone cyanohydrin + beta-D-Glucose (R10040, EC 3.2.1.21). Catalysed by beta-glucosidase: Igag_0910, Igag_0941, Igag_1800.
Propane-1,2-diol <=> Hydroxyacetone. Propane-1,2-diol + NAD+ <=> Hydroxyacetone + NADH + H+ (R10717, EC 1.1.1.6). Catalysed by glycerol dehydrogenase: Igag_0314.
(S)-2-Aminobutanoate <=> 2-Oxobutanoate. (S)-2-Aminobutanoate + 2-Oxoglutarate <=> 2-Oxobutanoate + L-Glutamate (R10991, EC 2.6.1.42). Catalysed by branched-chain amino acid aminotransferase: Igag_1080.
Daidzin <=> Daidzein. Daidzin + H2O <=> Daidzein + beta-D-Glucose (R13051, EC 3.2.1.21). Catalysed by beta-glucosidase: Igag_0910, Igag_0941, Igag_1800.

## Other genes on the map
Igag_1016: conserved hypothetical protein [K02107]
Igag_1022: H(+)-transporting two-sector ATPase [K02117; EC 7.1.2.2, 7.2.2.1]
Igag_1023: H(+)-transporting two-sector ATPase [K02118]
Igag_1024: V-type ATPase, D subunit [K02120]
Igag_1019: H+transporting two-sector ATPase E subunit [K02121]
Igag_1017: V-type ATPase 116 kDa subunit [K02123]
Igag_1018: H+transporting two-sector ATPase C subunit [K02124]

## Modules complete in this genome
Tryptophan biosynthesis, chorismate => tryptophan (M00023)
C10-C20 isoprenoid biosynthesis, bacteria (M00364)
C10-C20 isoprenoid biosynthesis, archaea (M00365)
Lysine biosynthesis, mediated by LysW, 2-aminoadipate => lysine (M00031)
Methionine degradation (M00035)
De novo pyrimidine biosynthesis, glutamine (+ PRPP) => UMP (M00051)
Glycolysis, core module involving three-carbon compounds (M00002)
PRPP biosynthesis, ribose-5P => PRPP (M00005)
Threonine biosynthesis, aspartate => homoserine => threonine (M00018)
UDP-Gal biosynthesis, Gal => UDP-Gal (M00554)
Pentose phosphate pathway, archaea, fructose-6P => ribose-5P (M00580)
Leucine biosynthesis, 2-oxoisovalerate => 2-oxoisocaproate (M00432)
C5 isoprenoid biosynthesis, mevalonate pathway, archaea (M00849)
Arginine biosynthesis, ornithine => arginine (M00844)
Molybdenum cofactor biosynthesis, GTP => molybdenum cofactor (M00880)
Pyridoxal phosphate biosynthesis, R5P + glyceraldehyde-3P + glutamine => pyridoxal-P (M00916)
Thiamine biosynthesis, archaea, AIR (+ NAD+) => TMP/TPP (M00896)
GDP-Man biosynthesis, Fru-6P => GDP-Man (M01000)
Sulfur reduction, sulfur => sulfide (M00986)

## Related pathways
Glycolysis / Gluconeogenesis; Citrate cycle (TCA cycle); Pentose phosphate pathway; Pentose and glucuronate interconversions; Fructose and mannose metabolism; Galactose metabolism; Ascorbate and aldarate metabolism; Fatty acid biosynthesis; Fatty acid degradation; Oxidative phosphorylation; Arginine biosynthesis; Purine metabolism; Pyrimidine metabolism; Alanine, aspartate and glutamate metabolism; Glycine, serine and threonine metabolism; Monobactam biosynthesis; Cysteine and methionine metabolism; Valine, leucine and isoleucine degradation; Valine, leucine and isoleucine biosynthesis; Lysine biosynthesis; Arginine and proline metabolism; Histidine metabolism; Tyrosine metabolism; Phenylalanine metabolism; Benzoate degradation; Phenylalanine, tyrosine and tryptophan biosynthesis; Novobiocin biosynthesis; Selenocompound metabolism; Cyanoamino acid metabolism; Glutathione metabolism; Starch and sucrose metabolism; Other glycan degradation; Amino sugar and nucleotide sugar metabolism; Streptomycin biosynthesis; Glycerolipid metabolism; Inositol phosphate metabolism; Glycerophospholipid metabolism; Sphingolipid metabolism; Pyruvate metabolism; Chloroalkane and chloroalkene degradation; Naphthalene degradation; Aminobenzoate degradation; Glyoxylate and dicarboxylate metabolism; Propanoate metabolism; Butanoate metabolism; C5-Branched dibasic acid metabolism; One carbon pool by folate; Methane metabolism; Carbon fixation by Calvin cycle; Other carbon fixation pathways; Thiamine metabolism; Riboflavin metabolism; Vitamin B6 metabolism; Nicotinate and nicotinamide metabolism; Pantothenate and CoA biosynthesis; Biotin metabolism; Folate biosynthesis; Porphyrin metabolism; Terpenoid backbone biosynthesis; Sulfur metabolism; Degradation of flavonoids; Biosynthesis of various plant secondary metabolites
